One subsystem of C_difficile_630 (cumbof/muODE), a genome-scale metabolic model of an organism or community that the file does not name: 3 reactions and 1 gene.

1. 3-oxoadipate:NAD+ oxidoreductase, EC 1.3.1.32
   H+ + NADH + Maleylacetate -> NAD + 3-Oxoadipate  (cytosol)
   Genes: NC_009089_1_594
   KEGG R02988; MetaNetX MNXR107871

2. 3-oxoadipate:NADP+ oxidoreductase, EC 1.3.1.32
   H+ + NADPH + Maleylacetate -> NADP + 3-Oxoadipate  (cytosol)
   Genes: NC_009089_1_594
   KEGG R02989; MetaNetX MNXR107872

3. maleylacetate reductase, EC 1.3.1.32
   H+ + NADH + 5-Methylmaleylacetate -> NAD + 2-Methyl-3-oxoadipate  (cytosol)
   Genes: NC_009089_1_594

Subsystem: chlorosalicylate degradation